A KEGG organism pathway
Organism: Acinetobacter sp. Tol 5 (Prokaryotes > Bacteria > other Gammaproteobacteria > Acinetobacter)
The steps and any description are KEGG's general ones. This genome's genes are matched to them by orthology.

## Reactions
  trans-3-Chloro-2-propene-1-ol => trans-3-Chloroallyl aldehyde. trans-3-Chloro-2-propene-1-ol + NAD+ <=> trans-3-Chloroallyl aldehyde + NADH + H+ (R05233, EC 1.1.1.1). Catalysed by S-(hydroxymethyl)glutathione dehydrogenase / alcohol dehydrogenase: frmA_1 (TOL5_21010), frmA_2 (TOL5_43610).
  cis-3-Chloro-2-propene-1-ol => cis-3-Chloroallyl aldehyde. cis-3-Chloro-2-propene-1-ol + NAD+ <=> cis-3-Chloroallyl aldehyde + NADH + H+ (R05234, EC 1.1.1.1). Catalysed by S-(hydroxymethyl)glutathione dehydrogenase / alcohol dehydrogenase: frmA_1, frmA_2.
  Trichloroethene => Glyoxylate. Trichloroethene + Oxygen + H2O + NADH + H+ <=> Glyoxylate + 3 Hydrochloric acid + NAD+ (R09151, EC 1.14.12.11). Catalysed by benzene/toluene/chlorobenzene dioxygenase subunit alpha: todC1 (TOL5_40060); benzene/toluene/chlorobenzene dioxygenase subunit beta: todC2 (TOL5_40050); benzene/toluene/chlorobenzene dioxygenase ferredoxin component: todB (TOL5_40040).
  Trichloroethene => Formate. Trichloroethene + Oxygen + 2 H2O + NADH + H+ <=> 2 Formate + 3 Hydrochloric acid + NAD+ (R09152, EC 1.14.12.11). Catalysed by benzene/toluene/chlorobenzene dioxygenase subunit alpha: todC1; benzene/toluene/chlorobenzene dioxygenase subunit beta: todC2; benzene/toluene/chlorobenzene dioxygenase ferredoxin component: todB.

This pathway is Chloroalkane and chloroalkene degradation - Acinetobacter sp. Tol 5.
KEGG pathway aciz00625
Class: Metabolism > Xenobiotics biodegradation and metabolism
